Transport, endoplasmic reticular in Mus musculus (part 2 of 2)
Subsystem of Astrocyte with PAP GSMM (SchroederLabWSU/ecMMU1868-TPS), a genome-scale metabolic model of Mus musculus. It holds 367 reactions and 16 genes.

166. Lipid, flip-flop intracellular transport
   Bilirubin [cytoplasm] → Bilirubin [endoplasmic_reticulum]
   MetaNetX MNXR96262

167. Lipid, flip-flop intracellular transport (reversible)
   Bilirubin [endoplasmic_reticulum] → Bilirubin [cytoplasm]
   MetaNetX MNXR96262

168. Resistance-Nodulation-Cell Division (RND) TCDB:2.A.65.1.1
   Bilirubin [cytoplasm] + Sodium [cytoplasm] + 0.0697845 prot_G3UXD2 [cytoplasm] → Bilirubin [endoplasmic_reticulum] + Sodium [endoplasmic_reticulum]
   Genes: Cp
   MetaNetX MNXR105407

169. Resistance-Nodulation-Cell Division (RND) TCDB:2.A.65.1.1 (reversible)
   Bilirubin [endoplasmic_reticulum] + Sodium [endoplasmic_reticulum] + 0.0697845 prot_G3UXD2 [cytoplasm] → Bilirubin [cytoplasm] + Sodium [cytoplasm]
   Genes: Cp
   MetaNetX MNXR105407

170. Benzene transporter, endoplasmic reticulum
   Benzoate [cytoplasm] → Benzoate [endoplasmic_reticulum]
   Rhea 32811, 32812; MetaNetX MNXR96370

171. Benzene transporter, endoplasmic reticulum (reversible)
   Benzoate [endoplasmic_reticulum] → Benzoate [cytoplasm]
   Rhea 32811, 32812; MetaNetX MNXR96370

172. Transport of Lithocholate, Intracellular
   Lithocholate [endoplasmic_reticulum] → Lithocholate [cytoplasm]

173. Transport of Lithocholate, Intracellular (reversible)
   Lithocholate [cytoplasm] → Lithocholate [endoplasmic_reticulum]

174. Carbamoyl phosphate transport, endoplasmic reticulum
   Carbamoyl Phosphate [cytoplasm] + Orthophosphate [cytoplasm] + Diphosphate [cytoplasm] → Carbamoyl Phosphate [endoplasmic_reticulum] + Orthophosphate [endoplasmic_reticulum] + Diphosphate [endoplasmic_reticulum]
   MetaNetX MNXR96487

175. Carbamoyl phosphate transport, endoplasmic reticulum (reversible)
   Carbamoyl Phosphate [endoplasmic_reticulum] + Orthophosphate [endoplasmic_reticulum] + Diphosphate [endoplasmic_reticulum] → Carbamoyl Phosphate [cytoplasm] + Orthophosphate [cytoplasm] + Diphosphate [cytoplasm]
   MetaNetX MNXR96487

176. Ceramide transport protein
   N-Acylsphingosine [cytoplasm] + 5.77136 prot_Q9EQG9 [cytoplasm] → N-Acylsphingosine [endoplasmic_reticulum]
   Genes: Cert1
   MetaNetX MNXR96644

177. Ceramide transport protein (reversible)
   N-Acylsphingosine [endoplasmic_reticulum] + 5.77136 prot_Q9EQG9 [cytoplasm] → N-Acylsphingosine [cytoplasm]
   Genes: Cert1
   MetaNetX MNXR96644

178. Ceramide transport protein
   D-Glucosyl-N-Acylsphingosine [cytoplasm] + 2.13614 prot_Q9EQG9 [cytoplasm] → D-Glucosyl-N-Acylsphingosine [endoplasmic_reticulum]
   Genes: Cert1
   MetaNetX MNXR96646

179. Ceramide transport protein (reversible)
   D-Glucosyl-N-Acylsphingosine [endoplasmic_reticulum] + 2.13614 prot_Q9EQG9 [cytoplasm] → D-Glucosyl-N-Acylsphingosine [cytoplasm]
   Genes: Cert1
   MetaNetX MNXR96646

180. Choline intracellular transport
   Choline [endoplasmic_reticulum] → Choline [cytoplasm]
   Rhea 32751, 32752; MetaNetX MNXR96693

181. Choline intracellular transport (reversible)
   Choline [cytoplasm] → Choline [endoplasmic_reticulum]
   Rhea 32751, 32752; MetaNetX MNXR96693

182. Transport of cholesterol into the cytosol
   Cholesterol [endoplasmic_reticulum] → Cholesterol [cytoplasm]
   Rhea 39747, 39748; MetaNetX MNXR96700

183. Transport of cholesterol into the cytosol (reversible)
   Cholesterol [cytoplasm] → Cholesterol [endoplasmic_reticulum]
   Rhea 39747, 39748; MetaNetX MNXR96700

184. Vesicular Transport (reversible)
   Cholesterol [endoplasmic_reticulum] → Cholesterol [lysosome]

185. Vesicular Transport
   Cholesterol [lysosome] → Cholesterol [endoplasmic_reticulum]

186. Transport of Cocaine, Endoplasmic Reticulum
   Cocaine [cytoplasm] → Cocaine [endoplasmic_reticulum]

187. Transport of Cocaine, Endoplasmic Reticulum (reversible)
   Cocaine [endoplasmic_reticulum] → Cocaine [cytoplasm]

188. Intracellular Transport of Cortisone
   Cortisone [endoplasmic_reticulum] → Cortisone [cytoplasm]

189. Intracellular Transport of Cortisone (reversible)
   Cortisone [cytoplasm] → Cortisone [endoplasmic_reticulum]

190. Cortisol intracellular transport
   Cortisol [cytoplasm] → Cortisol [endoplasmic_reticulum]
   MetaNetX MNXR96917

191. Cortisol intracellular transport (reversible)
   Cortisol [endoplasmic_reticulum] → Cortisol [cytoplasm]
   MetaNetX MNXR96917

192. Dehydroepiandrosterone transport
   3Beta-Hydroxyandrost-5-En-17-One [endoplasmic_reticulum] → 3Beta-Hydroxyandrost-5-En-17-One [cytoplasm]
   MetaNetX MNXR97398

193. Dehydroepiandrosterone transport (reversible)
   3Beta-Hydroxyandrost-5-En-17-One [cytoplasm] → 3Beta-Hydroxyandrost-5-En-17-One [endoplasmic_reticulum]
   MetaNetX MNXR97398

194. Xenobiotic transport
   Hydroxylated Ebastine [endoplasmic_reticulum] → Hydroxylated Ebastine [cytoplasm]
   MetaNetX MNXR97869

195. Xenobiotic transport (reversible)
   Hydroxylated Ebastine [cytoplasm] → Hydroxylated Ebastine [endoplasmic_reticulum]
   MetaNetX MNXR97869

196. Xenobiotic transport
   Ebastine [endoplasmic_reticulum] → Ebastine [cytoplasm]
   MetaNetX MNXR97870

197. Xenobiotic transport (reversible)
   Ebastine [cytoplasm] → Ebastine [endoplasmic_reticulum]
   MetaNetX MNXR97870

198. Transport of Succinic Semialdehyde, Mitochondrial
   Ecgoninium Methyl Ester [endoplasmic_reticulum] → Ecgoninium Methyl Ester [cytoplasm]

199. Transport of Succinic Semialdehyde, Mitochondrial (reversible)
   Ecgoninium Methyl Ester [cytoplasm] → Ecgoninium Methyl Ester [endoplasmic_reticulum]

200. Glucuronidated compound transport
   17Beta-Estradiol 3-Glucosiduronic Acid [cytoplasm] → 17Beta-Estradiol 3-Glucosiduronic Acid [endoplasmic_reticulum]
   MetaNetX MNXR97954

201. Glucuronidated compound transport (reversible)
   17Beta-Estradiol 3-Glucosiduronic Acid [endoplasmic_reticulum] → 17Beta-Estradiol 3-Glucosiduronic Acid [cytoplasm]
   MetaNetX MNXR97954

202. Estradiol intracellular transport
   Estradiol [endoplasmic_reticulum] → Estradiol [cytoplasm]
   MetaNetX MNXR97955

203. Estradiol intracellular transport (reversible)
   Estradiol [cytoplasm] → Estradiol [endoplasmic_reticulum]
   MetaNetX MNXR97955

204. Glucuronidated compound transport
   16-Glucuronide-Estriol [cytoplasm] → 16-Glucuronide-Estriol [endoplasmic_reticulum]
   MetaNetX MNXR97957

205. Glucuronidated compound transport (reversible)
   16-Glucuronide-Estriol [endoplasmic_reticulum] → 16-Glucuronide-Estriol [cytoplasm]
   MetaNetX MNXR97957

206. Estriol intracellular transport
   Estriol [endoplasmic_reticulum] → Estriol [cytoplasm]
   MetaNetX MNXR97958

207. Estriol intracellular transport (reversible)
   Estriol [cytoplasm] → Estriol [endoplasmic_reticulum]
   MetaNetX MNXR97958

208. Glucuronidated compound transport
   Estrone 3-Glucosiduronic Acid [cytoplasm] → Estrone 3-Glucosiduronic Acid [endoplasmic_reticulum]
   MetaNetX MNXR97960

209. Glucuronidated compound transport (reversible)
   Estrone 3-Glucosiduronic Acid [endoplasmic_reticulum] → Estrone 3-Glucosiduronic Acid [cytoplasm]
   MetaNetX MNXR97960

210. Estrone intracellular transport
   Estrone [endoplasmic_reticulum] → Estrone [cytoplasm]
   MetaNetX MNXR97963

211. Estrone intracellular transport (reversible)
   Estrone [cytoplasm] → Estrone [endoplasmic_reticulum]
   MetaNetX MNXR97963

212. FOR transporter, endoplasmic reticulum
   Formate [cytoplasm] → Formate [endoplasmic_reticulum]
   Rhea 29679, 29680; MetaNetX MNXR99620

213. FOR transporter, endoplasmic reticulum (reversible)
   Formate [endoplasmic_reticulum] → Formate [cytoplasm]
   Rhea 29679, 29680; MetaNetX MNXR99620

214. Transport of Farnesyl diphosphate into the endoplasmic reticulum
   Farnesyl Diphosphate [cytoplasm] → Farnesyl Diphosphate [endoplasmic_reticulum]
   MetaNetX MNXR99646

215. Transport of Farnesyl diphosphate into the endoplasmic reticulum (reversible)
   Farnesyl Diphosphate [endoplasmic_reticulum] → Farnesyl Diphosphate [cytoplasm]
   MetaNetX MNXR99646

216. Glucose 6-phosphate, inorganic phosphate antiport, endoplasmic reticular transport
   D-Glucose 6-Phosphate [cytoplasm] + Orthophosphate [endoplasmic_reticulum] + 1.9272 prot_Q9Z295 [cytoplasm] → D-Glucose 6-Phosphate [endoplasmic_reticulum] + Orthophosphate [cytoplasm]
   Genes: Slc37a4
   MetaNetX MNXR99914

217. Glucose 6 phosphate endoplasmic reticular transport via diffusion (reversible)
   D-Glucose 6-Phosphate [endoplasmic_reticulum] + 1.9272 prot_Q9Z295 [cytoplasm] → D-Glucose 6-Phosphate [cytoplasm]
   Genes: Slc37a4
   MetaNetX MNXR99915

218. Glucose 6 phosphate endoplasmic reticular transport via diffusion
   D-Glucose 6-Phosphate [cytoplasm] + 1.9272 prot_Q9Z295 [cytoplasm] → D-Glucose 6-Phosphate [endoplasmic_reticulum]
   Genes: Slc37a4
   MetaNetX MNXR99915

219. Galactocerebroside Intracellular Transport
   D-Galactosyl-N-Acylsphingosine [cytoplasm] → D-Galactosyl-N-Acylsphingosine [endoplasmic_reticulum]

220. Galactocerebroside Intracellular Transport (reversible)
   D-Galactosyl-N-Acylsphingosine [endoplasmic_reticulum] → D-Galactosyl-N-Acylsphingosine [cytoplasm]

221. D-glucurono-6,3-lactone transport, endoplasmic reticulum
   D-Glucurono-6,3-Lactone [cytoplasm] → D-Glucurono-6,3-Lactone [endoplasmic_reticulum]
   MetaNetX MNXR100149

222. D-glucurono-6,3-lactone transport, endoplasmic reticulum (reversible)
   D-Glucurono-6,3-Lactone [endoplasmic_reticulum] → D-Glucurono-6,3-Lactone [cytoplasm]
   MetaNetX MNXR100149

223. Glucose transport, endoplasmic reticulum
   D-Glucose [cytoplasm] → D-Glucose [endoplasmic_reticulum]
   MetaNetX MNXR100188

224. Glucose transport, endoplasmic reticulum (reversible)
   D-Glucose [endoplasmic_reticulum] → D-Glucose [cytoplasm]
   MetaNetX MNXR100188

225. Intracellular transport
   L-Glutamate [cytoplasm] → L-Glutamate [endoplasmic_reticulum]
   MetaNetX MNXR100301

226. Intracellular transport (reversible)
   L-Glutamate [endoplasmic_reticulum] → L-Glutamate [cytoplasm]
   MetaNetX MNXR100301

227. Glutathione transport via diffusion
   Reduced Glutathione [cytoplasm] → Reduced Glutathione [endoplasmic_reticulum]
   MetaNetX MNXR100449

228. Glutathione transport via diffusion (reversible)
   Reduced Glutathione [endoplasmic_reticulum] → Reduced Glutathione [cytoplasm]
   MetaNetX MNXR100449

229. Hydroxylated estrogen derivative transport
   4-Hydroxyestradiol [cytoplasm] → 4-Hydroxyestradiol [endoplasmic_reticulum]
   MetaNetX MNXR100610

230. Hydroxylated estrogen derivative transport (reversible)
   4-Hydroxyestradiol [endoplasmic_reticulum] → 4-Hydroxyestradiol [cytoplasm]
   MetaNetX MNXR100610

231. HMR 0020
   0.0001 Pooled cholesterol ester [cytoplasm] → 0.0001 Pooled cholesterol ester [endoplasmic_reticulum]

232. HMR 0020 (reversible)
   0.0001 Pooled cholesterol ester [endoplasmic_reticulum] → 0.0001 Pooled cholesterol ester [cytoplasm]

233. HMR 0467
   1-Phosphatidyl-1D-Myo-Inositol [cytoplasm] → 1-Phosphatidyl-1D-Myo-Inositol [endoplasmic_reticulum]

234. HMR 0467 (reversible)
   1-Phosphatidyl-1D-Myo-Inositol [endoplasmic_reticulum] → 1-Phosphatidyl-1D-Myo-Inositol [cytoplasm]

235. HMR 0771
   Sphingomyelin [cytoplasm] → Sphingomyelin [endoplasmic_reticulum]

236. HMR 0771 (reversible)
   Sphingomyelin [endoplasmic_reticulum] → Sphingomyelin [cytoplasm]

237. HMR 1306
   Prostaglandin-G2 [cytoplasm] → Prostaglandin-G2 [endoplasmic_reticulum]

238. HMR 1306 (reversible)
   Prostaglandin-G2 [endoplasmic_reticulum] → Prostaglandin-G2 [cytoplasm]

239. HMR 1311
   Prostaglandin H2 [cytoplasm] → Prostaglandin H2 [endoplasmic_reticulum]

240. HMR 1311 (reversible)
   Prostaglandin H2 [endoplasmic_reticulum] → Prostaglandin H2 [cytoplasm]

241. HMR 1316
   9S,11,15S-Trihydroxy-Thromboxa-5Z,13E-Dien-1-Oic Acid [cytoplasm] → 9S,11,15S-Trihydroxy-Thromboxa-5Z,13E-Dien-1-Oic Acid [endoplasmic_reticulum]

242. HMR 1316 (reversible)
   9S,11,15S-Trihydroxy-Thromboxa-5Z,13E-Dien-1-Oic Acid [endoplasmic_reticulum] → 9S,11,15S-Trihydroxy-Thromboxa-5Z,13E-Dien-1-Oic Acid [cytoplasm]

243. HMR 1331
   Prostaglandin D2 [cytoplasm] → Prostaglandin D2 [endoplasmic_reticulum]

244. HMR 1331 (reversible)
   Prostaglandin D2 [endoplasmic_reticulum] → Prostaglandin D2 [cytoplasm]

245. Prostaglandin-Endoperoxide Synthase
   2 Prostaglandin G1 [cytoplasm] + 0.00363418 prot_Q05769 [cytoplasm] → 2 Prostaglandin H1 [cytoplasm] + Oxygen [endoplasmic_reticulum]
   Genes: Ptgs2

246. Prostaglandin-Endoperoxide Synthase (reversible)
   2 Prostaglandin H1 [cytoplasm] + Oxygen [endoplasmic_reticulum] + 0.00363418 prot_Q05769 [cytoplasm] → 2 Prostaglandin G1 [cytoplasm]
   Genes: Ptgs2

247. Prostaglandin-Endoperoxide Synthase
   2 Prostaglandin G1 [cytoplasm] + 0.0036357 prot_P22437 [cytoplasm] → 2 Prostaglandin H1 [cytoplasm] + Oxygen [endoplasmic_reticulum]
   Genes: Ptgs1

248. Prostaglandin-Endoperoxide Synthase (reversible)
   2 Prostaglandin H1 [cytoplasm] + Oxygen [endoplasmic_reticulum] + 0.0036357 prot_P22437 [cytoplasm] → 2 Prostaglandin G1 [cytoplasm]
   Genes: Ptgs1

249. 7Alpha-Hydroxycholest-4-En-3-One 12Alpha-Hydroxylase
   (25R)-3Alpha,7Alpha,12Alpha-Trihydroxy-5Beta-Cholestan-26-Oyl Coenzyme A [cytoplasm] + 2.2834 prot_O88962 [cytoplasm] → (25R)-3Alpha,7Alpha,12Alpha-Trihydroxy-5Beta-Cholestan-26-Oyl Coenzyme A [endoplasmic_reticulum]
   Genes: Cyp8b1

250. 7Alpha-Hydroxycholest-4-En-3-One 12Alpha-Hydroxylase (reversible)
   (25R)-3Alpha,7Alpha,12Alpha-Trihydroxy-5Beta-Cholestan-26-Oyl Coenzyme A [endoplasmic_reticulum] + 2.2834 prot_O88962 [cytoplasm] → (25R)-3Alpha,7Alpha,12Alpha-Trihydroxy-5Beta-Cholestan-26-Oyl Coenzyme A [cytoplasm]
   Genes: Cyp8b1

251. HMR 2569
   Timnodonic Acid C20:5, N-3 [cytoplasm] → Timnodonic Acid C20:5, N-3 [endoplasmic_reticulum]

252. HMR 2569 (reversible)
   Timnodonic Acid C20:5, N-3 [endoplasmic_reticulum] → Timnodonic Acid C20:5, N-3 [cytoplasm]

253. HMR 3953
   6-Phospho-D-Gluconate [cytoplasm] → 6-Phospho-D-Gluconate [endoplasmic_reticulum]

254. HMR 3953 (reversible)
   6-Phospho-D-Gluconate [endoplasmic_reticulum] → 6-Phospho-D-Gluconate [cytoplasm]

255. HMR 6385
   19.8471 prot_A0A140LHN4 [cytoplasm] + Uridine-5'-Diphosphate-D-Galactose [cytoplasm] + Uridine-5'-Monophosphate [endoplasmic_reticulum] → Uridine-5'-Diphosphate-D-Galactose [endoplasmic_reticulum] + Uridine-5'-Monophosphate [cytoplasm]
   Genes: Slc35a2

256. UDPGlcA endoplasmic reticulum transport via UMP antiport
   0.771746 prot_A0A217FL58 [cytoplasm] + Uridine-5'-Diphosphate-Glucuronate [endoplasmic_reticulum] + Uridine-5'-Monophosphate [cytoplasm] → Uridine-5'-Diphosphate-Glucuronate [cytoplasm] + Uridine-5'-Monophosphate [endoplasmic_reticulum]
   Genes: Slc35d1
   MetaNetX MNXR105065

257. UDPGlcA endoplasmic reticulum transport via UMP antiport (reversible)
   0.771746 prot_A0A217FL58 [cytoplasm] + Uridine-5'-Diphosphate-Glucuronate [cytoplasm] + Uridine-5'-Monophosphate [endoplasmic_reticulum] → Uridine-5'-Diphosphate-Glucuronate [endoplasmic_reticulum] + Uridine-5'-Monophosphate [cytoplasm]
   Genes: Slc35d1
   MetaNetX MNXR105065

258. Utilized transport (reversible)
   Uridine-5'-Diphosphate-Glucuronate [endoplasmic_reticulum] → Uridine-5'-Diphosphate-Glucuronate [cytoplasm]
   MetaNetX MNXR105066

259. Utilized transport
   Uridine-5'-Diphosphate-Glucuronate [cytoplasm] → Uridine-5'-Diphosphate-Glucuronate [endoplasmic_reticulum]
   MetaNetX MNXR105066

260. UDP-Glc endoplasmic reticulum transport via CMP antiport (reversible)
   Uridine-5'-Diphosphate-Glucose [endoplasmic_reticulum] + Uridine-5'-Monophosphate [cytoplasm] → Uridine-5'-Diphosphate-Glucose [cytoplasm] + Uridine-5'-Monophosphate [endoplasmic_reticulum]
   MetaNetX MNXR143429

261. UDP-Glc endoplasmic reticulum transport via CMP antiport
   Uridine-5'-Diphosphate-Glucose [cytoplasm] + Uridine-5'-Monophosphate [endoplasmic_reticulum] → Uridine-5'-Diphosphate-Glucose [endoplasmic_reticulum] + Uridine-5'-Monophosphate [cytoplasm]
   MetaNetX MNXR143429

262. Postulated transport reaction (reversible)
   Uridine-5'-Diphosphate-Glucose [endoplasmic_reticulum] → Uridine-5'-Diphosphate-Glucose [cytoplasm]
   MetaNetX MNXR143086

263. Postulated transport reaction
   Uridine-5'-Diphosphate-Glucose [cytoplasm] → Uridine-5'-Diphosphate-Glucose [endoplasmic_reticulum]
   MetaNetX MNXR143086

264. UDP-Xyl endoplasmic reticular transport via CMP antiport (reversible)
   Uridine-5'-Diphosphate-Alpha-D-Xylose [endoplasmic_reticulum] + Uridine-5'-Monophosphate [cytoplasm] → Uridine-5'-Diphosphate-Alpha-D-Xylose [cytoplasm] + Uridine-5'-Monophosphate [endoplasmic_reticulum]
   MetaNetX MNXR105075

265. UDP-Xyl endoplasmic reticular transport via CMP antiport
   Uridine-5'-Diphosphate-Alpha-D-Xylose [cytoplasm] + Uridine-5'-Monophosphate [endoplasmic_reticulum] → Uridine-5'-Diphosphate-Alpha-D-Xylose [endoplasmic_reticulum] + Uridine-5'-Monophosphate [cytoplasm]
   MetaNetX MNXR105075

266. UMP transport (ER)
   Uridine-5'-Monophosphate [cytoplasm] → Uridine-5'-Monophosphate [endoplasmic_reticulum]
   Rhea 27926, 27927; MetaNetX MNXR105127

267. UMP transport (ER) (reversible)
   Uridine-5'-Monophosphate [endoplasmic_reticulum] → Uridine-5'-Monophosphate [cytoplasm]
   Rhea 27926, 27927; MetaNetX MNXR105127

268. Drug/Metabolite Transporter (DMT) TCDB:2.A.7.12.7
   24.6161 prot_A0A0G2JDH8 [cytoplasm] + Uridine-5'-Diphosphate-N-Acetyl-Alpha-D-Glucosamine [cytoplasm] + Uridine-5'-Monophosphate [endoplasmic_reticulum] → Uridine-5'-Diphosphate-N-Acetyl-Alpha-D-Glucosamine [endoplasmic_reticulum] + Uridine-5'-Monophosphate [cytoplasm]
   Genes: Slc35a3
   MetaNetX MNXR105086

269. HMR 6629
   Retinol [cytoplasm] → Retinol [endoplasmic_reticulum]

270. HMR 6629 (reversible)
   Retinol [endoplasmic_reticulum] → Retinol [cytoplasm]

271. HMR 7944
   Estrone 3-Sulfate [cytoplasm] → Estrone 3-Sulfate [endoplasmic_reticulum]

272. HMR 7944 (reversible)
   Estrone 3-Sulfate [endoplasmic_reticulum] → Estrone 3-Sulfate [cytoplasm]

273. HMR 7947
   Pregnenolone Sulfate [cytoplasm] → Pregnenolone Sulfate [endoplasmic_reticulum]

274. HMR 7947 (reversible)
   Pregnenolone Sulfate [endoplasmic_reticulum] → Pregnenolone Sulfate [cytoplasm]

275. HMR 7949
   Cholesterol Sulfate [cytoplasm] → Cholesterol Sulfate [endoplasmic_reticulum]

276. HMR 7949 (reversible)
   Cholesterol Sulfate [endoplasmic_reticulum] → Cholesterol Sulfate [cytoplasm]

277. HMR 9626
   Sulfate [endoplasmic_reticulum] → Sulfate [cytoplasm]

278. HMR 9626 (reversible)
   Sulfate [cytoplasm] → Sulfate [endoplasmic_reticulum]

279. HMR 9627
   Galactosyl Glucosyl Ceramide [endoplasmic_reticulum] → Galactosyl Glucosyl Ceramide [cytoplasm]

280. HMR 9627 (reversible)
   Galactosyl Glucosyl Ceramide [cytoplasm] → Galactosyl Glucosyl Ceramide [endoplasmic_reticulum]

281. HMR 9628
   Glutathione Disulfide (Oxidized Glutathione) [endoplasmic_reticulum] → Glutathione Disulfide (Oxidized Glutathione) [cytoplasm]

282. HMR 9628 (reversible)
   Glutathione Disulfide (Oxidized Glutathione) [cytoplasm] → Glutathione Disulfide (Oxidized Glutathione) [endoplasmic_reticulum]

283. HMR 9629
   Glycophosphatidylinositol (Gpi) Signal Sequence (C-Terminal Peptide) [endoplasmic_reticulum] → Glycophosphatidylinositol (Gpi) Signal Sequence (C-Terminal Peptide) [cytoplasm]

284. HMR 9629 (reversible)
   Glycophosphatidylinositol (Gpi) Signal Sequence (C-Terminal Peptide) [cytoplasm] → Glycophosphatidylinositol (Gpi) Signal Sequence (C-Terminal Peptide) [endoplasmic_reticulum]

285. HMR 9630
   M3Gacpail Prot Heparan Sulfate [endoplasmic_reticulum] → M3Gacpail Prot Heparan Sulfate [cytoplasm]

286. HMR 9630 (reversible)
   M3Gacpail Prot Heparan Sulfate [cytoplasm] → M3Gacpail Prot Heparan Sulfate [endoplasmic_reticulum]

287. HMR 9631
   ({[(mannosyl),(phosphoethanolaminyl)]-dimannosyl},{phosphoethanolaminyl})-mannosyl-glucosaminyl-acylphosphatidylinositol-Protein (M4B) [endoplasmic_reticulum] → ({[(mannosyl),(phosphoethanolaminyl)]-dimannosyl},{phosphoethanolaminyl})-mannosyl-glucosaminyl-acylphosphatidylinositol-Protein (M4B) [cytoplasm]

288. HMR 9631 (reversible)
   ({[(mannosyl),(phosphoethanolaminyl)]-dimannosyl},{phosphoethanolaminyl})-mannosyl-glucosaminyl-acylphosphatidylinositol-Protein (M4B) [cytoplasm] → ({[(mannosyl),(phosphoethanolaminyl)]-dimannosyl},{phosphoethanolaminyl})-mannosyl-glucosaminyl-acylphosphatidylinositol-Protein (M4B) [endoplasmic_reticulum]

289. HMR 9634
   Ethanolamine Phosphate [endoplasmic_reticulum] → Ethanolamine Phosphate [cytoplasm]

290. HMR 9634 (reversible)
   Ethanolamine Phosphate [cytoplasm] → Ethanolamine Phosphate [endoplasmic_reticulum]

291. HMR 9716
   Deoxycholoyl Coenzyme A [endoplasmic_reticulum] → Deoxycholoyl Coenzyme A [cytoplasm]

292. HMR 9716 (reversible)
   Deoxycholoyl Coenzyme A [cytoplasm] → Deoxycholoyl Coenzyme A [endoplasmic_reticulum]

293. Transport of 5-HPETE into the enterocytes
   2 5(S)-Hydroperoxyeicosatetraenoic Acid [cytoplasm] + 0.0105562 prot_P12710 [cytoplasm] → 2 5(S)-Hydroperoxyeicosatetraenoic Acid [endoplasmic_reticulum]
   Genes: Fabp1
   MetaNetX MNXR100689

294. Transport of 5-HPETE into the enterocytes (reversible)
   2 5(S)-Hydroperoxyeicosatetraenoic Acid [endoplasmic_reticulum] + 0.0105562 prot_P12710 [cytoplasm] → 2 5(S)-Hydroperoxyeicosatetraenoic Acid [cytoplasm]
   Genes: Fabp1
   MetaNetX MNXR100689

295. Leukotriene intracellular transport
   Leukotriene A4 [cytoplasm] → Leukotriene A4 [endoplasmic_reticulum]
   MetaNetX MNXR101044

296. Leukotriene intracellular transport (reversible)
   Leukotriene A4 [endoplasmic_reticulum] → Leukotriene A4 [cytoplasm]
   MetaNetX MNXR101044

297. Leukotriene intracellular transport
   Leukotriene B4 [cytoplasm] → Leukotriene B4 [endoplasmic_reticulum]
   MetaNetX MNXR101045

298. Leukotriene intracellular transport (reversible)
   Leukotriene B4 [endoplasmic_reticulum] → Leukotriene B4 [cytoplasm]
   MetaNetX MNXR101045

299. Leukotriene intracellular transport
   Leukotriene D4 [cytoplasm] → Leukotriene D4 [endoplasmic_reticulum]
   MetaNetX MNXR101047

300. Leukotriene intracellular transport (reversible)
   Leukotriene D4 [endoplasmic_reticulum] → Leukotriene D4 [cytoplasm]
   MetaNetX MNXR101047

301. Transport of 5Alpha-Cholest-7-En-3Beta-Ol, Endoplasmatic Reticulum
   5Alpha-Cholest-7-En-3Beta-Ol [cytoplasm] → 5Alpha-Cholest-7-En-3Beta-Ol [endoplasmic_reticulum]

302. Transport of 5Alpha-Cholest-7-En-3Beta-Ol, Endoplasmatic Reticulum (reversible)
   5Alpha-Cholest-7-En-3Beta-Ol [endoplasmic_reticulum] → 5Alpha-Cholest-7-En-3Beta-Ol [cytoplasm]

303. Phosphatidate scramblase
   Phosphatidate [cytoplasm] → Phosphatidate [endoplasmic_reticulum]
   MetaNetX MNXR102388

304. Phosphatidate scramblase (reversible)
   Phosphatidate [endoplasmic_reticulum] → Phosphatidate [cytoplasm]
   MetaNetX MNXR102388

305. Transport of Lysophosphatidylethanolamine
   2 Phosphatidylethanolamine [cytoplasm] + 0.100609 prot_P12710 [cytoplasm] → 2 Phosphatidylethanolamine [endoplasmic_reticulum]
   Genes: Fabp1

306. Transport of Lysophosphatidylethanolamine (reversible)
   2 Phosphatidylethanolamine [endoplasmic_reticulum] + 0.100609 prot_P12710 [cytoplasm] → 2 Phosphatidylethanolamine [cytoplasm]
   Genes: Fabp1

307. Phosphatidylethanolamine scramblase
   Phosphatidylethanolamine [cytoplasm] → Phosphatidylethanolamine [endoplasmic_reticulum]
   MetaNetX MNXR102505

308. Phosphatidylethanolamine scramblase (reversible)
   Phosphatidylethanolamine [endoplasmic_reticulum] → Phosphatidylethanolamine [cytoplasm]
   MetaNetX MNXR102505

309. Transport of Palmitoyl Coenzyme A
   2 Palmitoyl Coenzyme A (N-C16:0 Coenzyme A) [cytoplasm] + 0.427942 prot_P12710 [cytoplasm] → 2 Palmitoyl Coenzyme A (N-C16:0 Coenzyme A) [endoplasmic_reticulum]
   Genes: Fabp1

310. Transport of Palmitoyl Coenzyme A (reversible)
   2 Palmitoyl Coenzyme A (N-C16:0 Coenzyme A) [endoplasmic_reticulum] + 0.427942 prot_P12710 [cytoplasm] → 2 Palmitoyl Coenzyme A (N-C16:0 Coenzyme A) [cytoplasm]
   Genes: Fabp1

311. Pregnenolone intracellular transport
   Pregnenolone [cytoplasm] → Pregnenolone [endoplasmic_reticulum]
   MetaNetX MNXR103167

312. Pregnenolone intracellular transport (reversible)
   Pregnenolone [endoplasmic_reticulum] → Pregnenolone [cytoplasm]
   MetaNetX MNXR103167

313. Transport of Prostaglandin E2, Endoplasmatic Reticulum
   Prostaglandin E2 [endoplasmic_reticulum] → Prostaglandin E2 [cytoplasm]

314. Transport of Prostaglandin E2, Endoplasmatic Reticulum (reversible)
   Prostaglandin E2 [cytoplasm] → Prostaglandin E2 [endoplasmic_reticulum]

315. Prostaglandin I2 transport (ER)
   Prostaglandin I2 [cytoplasm] → Prostaglandin I2 [endoplasmic_reticulum]
   MetaNetX MNXR103207

316. Prostaglandin I2 transport (ER) (reversible)
   Prostaglandin I2 [endoplasmic_reticulum] → Prostaglandin I2 [cytoplasm]
   MetaNetX MNXR103207

317. Fatty Acid Intracellular Transport
   0.0001 Total fatty acid [cytoplasm] → 0.0001 Total fatty acid [endoplasmic_reticulum]

318. Fatty Acid Intracellular Transport (reversible)
   0.0001 Total fatty acid [endoplasmic_reticulum] → 0.0001 Total fatty acid [cytoplasm]

319. Sphinganine 1 phosphate endoplasmic reticular transport
   (2S,3R)-2-Azaniumyl-3-Hydroxyoctadecyl Phosphate [cytoplasm] → (2S,3R)-2-Azaniumyl-3-Hydroxyoctadecyl Phosphate [endoplasmic_reticulum]
   Rhea 38671, 38672; MetaNetX MNXR104482

320. Sphinganine 1 phosphate endoplasmic reticular transport (reversible)
   (2S,3R)-2-Azaniumyl-3-Hydroxyoctadecyl Phosphate [endoplasmic_reticulum] → (2S,3R)-2-Azaniumyl-3-Hydroxyoctadecyl Phosphate [cytoplasm]
   Rhea 38671, 38672; MetaNetX MNXR104482

321. Sphinganine intracellular transport
   Sphinganine [endoplasmic_reticulum] → Sphinganine [cytoplasm]
   MetaNetX MNXR104483

322. Sphinganine intracellular transport (reversible)
   Sphinganine [cytoplasm] → Sphinganine [endoplasmic_reticulum]
   MetaNetX MNXR104483

323. Sphingosine intracellular transport
   Sphingosine [cytoplasm] → Sphingosine [endoplasmic_reticulum]
   MetaNetX MNXR104484

324. Sphingosine intracellular transport (reversible)
   Sphingosine [endoplasmic_reticulum] → Sphingosine [cytoplasm]
   MetaNetX MNXR104484

325. Sphingosine-1-phosphate transport
   Sphingosine 1-Phosphate [cytoplasm] → Sphingosine 1-Phosphate [endoplasmic_reticulum]
   MetaNetX MNXR104490

326. Sphingosine-1-phosphate transport (reversible)
   Sphingosine 1-Phosphate [endoplasmic_reticulum] → Sphingosine 1-Phosphate [cytoplasm]
   MetaNetX MNXR104490

327. Glucuronidated compound transport
   Testosterone 3-Glucosiduronic Acid [cytoplasm] → Testosterone 3-Glucosiduronic Acid [endoplasmic_reticulum]
   MetaNetX MNXR104956

328. Glucuronidated compound transport (reversible)
   Testosterone 3-Glucosiduronic Acid [endoplasmic_reticulum] → Testosterone 3-Glucosiduronic Acid [cytoplasm]
   MetaNetX MNXR104956

329. Testosterone intracellular transport
   Testosterone [endoplasmic_reticulum] → Testosterone [cytoplasm]
   MetaNetX MNXR104959

330. Testosterone intracellular transport (reversible)
   Testosterone [cytoplasm] → Testosterone [endoplasmic_reticulum]
   MetaNetX MNXR104959

331. Thromboxane A2 intracellular transport
   Thromboxane A2 [cytoplasm] → Thromboxane A2 [endoplasmic_reticulum]
   MetaNetX MNXR104980

332. Thromboxane A2 intracellular transport (reversible)
   Thromboxane A2 [endoplasmic_reticulum] → Thromboxane A2 [cytoplasm]
   MetaNetX MNXR104980

333. Omega Hydroxy Testosterone Transport
   W Hydroxy Testosterone [cytoplasm] → W Hydroxy Testosterone [endoplasmic_reticulum]

334. Omega Hydroxy Testosterone Transport (reversible)
   W Hydroxy Testosterone [endoplasmic_reticulum] → W Hydroxy Testosterone [cytoplasm]

335. Lipid, flip-flop intracellular transport
   7Alpha-Hydroxycholest-4-En-3-One [cytoplasm] → 7Alpha-Hydroxycholest-4-En-3-One [endoplasmic_reticulum]
   MetaNetX MNXR105234

336. Lipid, flip-flop intracellular transport (reversible)
   7Alpha-Hydroxycholest-4-En-3-One [endoplasmic_reticulum] → 7Alpha-Hydroxycholest-4-En-3-One [cytoplasm]
   MetaNetX MNXR105234

337. Active transport
   Adenosine Triphosphate [endoplasmic_reticulum] + Water [endoplasmic_reticulum] + 7Alpha-Hydroxycholest-4-En-3-One [endoplasmic_reticulum] → Adenosine Diphosphate [endoplasmic_reticulum] + Proton [endoplasmic_reticulum] + Orthophosphate [endoplasmic_reticulum] + 7Alpha-Hydroxycholest-4-En-3-One [cytoplasm]
   MetaNetX MNXR105427

338. Lipid, flip-flop intracellular transport
   7Alpha,12Alpha-Dihydroxycholest-4-En-3-One [cytoplasm] → 7Alpha,12Alpha-Dihydroxycholest-4-En-3-One [endoplasmic_reticulum]
   MetaNetX MNXR105235

339. Lipid, flip-flop intracellular transport (reversible)
   7Alpha,12Alpha-Dihydroxycholest-4-En-3-One [endoplasmic_reticulum] → 7Alpha,12Alpha-Dihydroxycholest-4-En-3-One [cytoplasm]
   MetaNetX MNXR105235

340. 24 trihydroxy cholesterol transport
   (24S)-7Alpha,24-Dihydroxycholesterol [endoplasmic_reticulum] → (24S)-7Alpha,24-Dihydroxycholesterol [cytoplasm]
   MetaNetX MNXR105239

341. 24 trihydroxy cholesterol transport (reversible)
   (24S)-7Alpha,24-Dihydroxycholesterol [cytoplasm] → (24S)-7Alpha,24-Dihydroxycholesterol [endoplasmic_reticulum]
   MetaNetX MNXR105239

342. 25 trihydroxy cholesterol transport
   7Alpha,25-Dihydroxycholesterol [endoplasmic_reticulum] → 7Alpha,25-Dihydroxycholesterol [cytoplasm]
   MetaNetX MNXR105240

343. 25 trihydroxy cholesterol transport (reversible)
   7Alpha,25-Dihydroxycholesterol [cytoplasm] → 7Alpha,25-Dihydroxycholesterol [endoplasmic_reticulum]
   MetaNetX MNXR105240

344. 27 trihydroxy cholesterol transport
   7Alpha,27-Dihydroxycholesterol [endoplasmic_reticulum] → 7Alpha,27-Dihydroxycholesterol [cytoplasm]
   MetaNetX MNXR105241

345. 27 trihydroxy cholesterol transport (reversible)
   7Alpha,27-Dihydroxycholesterol [cytoplasm] → 7Alpha,27-Dihydroxycholesterol [endoplasmic_reticulum]
   MetaNetX MNXR105241

346. Free diffusion
   Alpha-D-Ribose 5-Phosphate [cytoplasm] → Alpha-D-Ribose 5-Phosphate [endoplasmic_reticulum]
   MetaNetX MNXR103411

347. Free diffusion (reversible)
   Alpha-D-Ribose 5-Phosphate [endoplasmic_reticulum] → Alpha-D-Ribose 5-Phosphate [cytoplasm]
   MetaNetX MNXR103411

348. Free diffusion
   D-Ribulose 5-Phosphate [cytoplasm] → D-Ribulose 5-Phosphate [endoplasmic_reticulum]
   MetaNetX MNXR105400

349. Free diffusion (reversible)
   D-Ribulose 5-Phosphate [endoplasmic_reticulum] → D-Ribulose 5-Phosphate [cytoplasm]
   MetaNetX MNXR105400

350. Postulated Transport Reaction
   Cytidine 5'-Monophosphate [cytoplasm] → Cytidine 5'-Monophosphate [endoplasmic_reticulum]

351. Postulated Transport Reaction (reversible)
   Cytidine 5'-Monophosphate [endoplasmic_reticulum] → Cytidine 5'-Monophosphate [cytoplasm]

352. Postulated transport reaction
   N-Acetyl-D-Glucosamine [cytoplasm] → N-Acetyl-D-Glucosamine [endoplasmic_reticulum]
   MetaNetX MNXR95252

353. Postulated transport reaction (reversible)
   N-Acetyl-D-Glucosamine [endoplasmic_reticulum] → N-Acetyl-D-Glucosamine [cytoplasm]
   MetaNetX MNXR95252

354. Transport Reaction (reversible)
   N-Acetyl-D-Glucosamine [endoplasmic_reticulum] → N-Acetyl-D-Glucosamine [lysosome]

355. Transport Reaction
   N-Acetyl-D-Glucosamine [lysosome] → N-Acetyl-D-Glucosamine [endoplasmic_reticulum]

356. Active transport
   Cholate [cytoplasm] → Cholate [endoplasmic_reticulum]
   MetaNetX MNXR105409

357. Active transport (reversible)
   Cholate [endoplasmic_reticulum] → Cholate [cytoplasm]
   MetaNetX MNXR105409

358. Postulated transport reaction
   Choloyl Coenzyme A [endoplasmic_reticulum] → Choloyl Coenzyme A [cytoplasm]
   MetaNetX MNXR105412

359. Postulated transport reaction (reversible)
   Choloyl Coenzyme A [cytoplasm] → Choloyl Coenzyme A [endoplasmic_reticulum]
   MetaNetX MNXR105412

360. Facilitated diffusion
   Chenodeoxycholate [cytoplasm] → Chenodeoxycholate [endoplasmic_reticulum]
   MetaNetX MNXR105415

361. Facilitated diffusion (reversible)
   Chenodeoxycholate [endoplasmic_reticulum] → Chenodeoxycholate [cytoplasm]
   MetaNetX MNXR105415

362. Transport reaction
   Chenodeoxycholoyl Coenzyme A [endoplasmic_reticulum] → Chenodeoxycholoyl Coenzyme A [cytoplasm]
   MetaNetX MNXR105425

363. Transport reaction (reversible)
   Chenodeoxycholoyl Coenzyme A [cytoplasm] → Chenodeoxycholoyl Coenzyme A [endoplasmic_reticulum]
   MetaNetX MNXR105425

364. Vesicular transport
   Cytidine-5'-Diphosphatecholine [cytoplasm] → Cytidine-5'-Diphosphatecholine [endoplasmic_reticulum]
   MetaNetX MNXR105436

365. Vesicular transport (reversible)
   Cytidine-5'-Diphosphatecholine [endoplasmic_reticulum] → Cytidine-5'-Diphosphatecholine [cytoplasm]
   MetaNetX MNXR105436

366. Transport reaction
   Linoleic Coenzyme A [cytoplasm] → Linoleic Coenzyme A [endoplasmic_reticulum]
   MetaNetX MNXR105455

367. Transport reaction (reversible)
   Linoleic Coenzyme A [endoplasmic_reticulum] → Linoleic Coenzyme A [cytoplasm]
   MetaNetX MNXR105455